# Peroxisome - Ketogulonicigenium vulgare WSH-001
KEGG pathway kvl04146
Organism: Ketogulonicigenium vulgare WSH-001 (Prokaryotes > Bacteria > Alphaproteobacteria > Ketogulonicigenium)
Derived from the reference map by orthology, which does not show that the pathway is active here.
Class: Cellular Processes > Transport and catabolism

Peroxisomes are essential organelles that play a key role in redox signalling and lipid homeostasis. They contribute to many crucial metabolic processes such as fatty acid oxidation, biosynthesis of ether lipids and free radical detoxification. The biogenesis of peroxisomes starts with the early peroxins PEX3, PEX16 and PEX19 and proceeds via several steps. The import of membrane proteins into peroxisomes needs PEX19 for recognition, targeting and insertion via docking at PEX3. Matrix proteins in the cytosol are recognized by peroxisomal targeting signals (PTS) and transported to the docking complex at the peroxisomal membrane. Peroxisomes' deficiencies lead to severe and often fatal inherited peroxisomal disorders (PD). PDs are usually classified in two groups. The first group is disorders of peroxisome biogenesis which include Zellweger syndrome, and the second group is single peroxisomal enzyme deficiencies.

[Genes]
- KVU_1756: Aminotransferase, class V [K00830; EC 2.6.1.44, 2.6.1.45, 2.6.1.51]
- icd (KVU_1326): Isocitrate dehydrogenase, NADP-dependent [K00031; EC 1.1.1.42]
- katE (KVU_PA0112): Catalase domain protein [K03781; EC 1.11.1.6]
- sodB (KVU_0853): Superoxide dismutase, Fe [K04564; EC 1.15.1.1]
- sodM (KVU_PA0148): Superoxide dismutase [K04564; EC 1.15.1.1]
